tRNA charging in an organism or community that the file does not name
Subsystem of iNpar (maureencarey/paradigm), a genome-scale metabolic model of an organism or community that the file does not name. It holds 21 reactions and 2 genes.
The model file names no subsystems; reactions are grouped by the subsystem or pathway that their identifiers have in BiGG, VMH, KEGG or MetaCyc, so a group may be only a fragment of its pathway.

1. Alanyl-tRNA synthetase, EC 6.1.1.7
   L-Alanine + ATP + TRNA(Ala) => L-Alanyl-tRNA(Ala) + AMP + Diphosphate  (cytoplasm)

2. Arginyl-tRNA synthetase, EC 6.1.1.19
   L-Arginine + ATP + TRNA(Arg) => AMP + L-Arginyl-tRNA(Arg) + Diphosphate  (cytoplasm)

3. Aspartyl-tRNA synthetase, EC 6.1.1.23, 6.1.1.12
   L-Aspartate + ATP + TRNA(Asp) => AMP + L-Aspartyl-tRNA(Asp) + Diphosphate  (cytoplasm)

4. Lysyl-tRNA synthetase, EC 6.1.1.6
   ATP + L-Lysine + TRNA(Lys) => AMP + L-Lysine-tRNA (Lys) + Diphosphate  (cytoplasm)
   Genes: NEQG_01229

5. Valyl-tRNA synthetase, EC 6.1.1.9
   ATP + TRNA(Val) + L-Valine => AMP + Diphosphate + L-Valyl-tRNA(Val)  (cytoplasm)

6. Phenylalanyl-tRNA synthetase, EC 6.1.1.20
   ATP + L-Phenylalanine + TRNA(Phe) => AMP + L-Phenylalanyl-tRNA(Phe) + Diphosphate  (cytoplasm)

7. Cysteinyl-tRNA synthetase, EC 6.1.1.16, 6.1.1.15
   ATP + L-Cysteine + TRNA(Cys) => AMP + L-Cysteinyl-tRNA(Cys) + Diphosphate  (cytoplasm)

8. Leucyl-tRNA synthetase, EC 6.1.1.4
   ATP + L-Leucine + TRNA(Leu) => AMP + L-Leucyl-tRNA(Leu) + Diphosphate  (cytoplasm)

9. Methionyl-tRNA synthetase, EC 6.1.1.10
   ATP + L-Methionine + TRNA(Met) => AMP + L-Methionyl-tRNA (Met) + Diphosphate  (cytoplasm)

10. Threonyl-tRNA synthetase, EC 6.1.1.3
   ATP + L-Threonine + TRNA(Thr) => AMP + Diphosphate + L-Threonyl-tRNA(Thr)  (cytoplasm)

11. Tryptophanyl-tRNA synthetase, EC 6.1.1.2
   ATP + TRNA(Trp) + L-Tryptophan => AMP + Diphosphate + L-Tryptophanyl-tRNA(Trp)  (cytoplasm)

12. Asparaginyl-tRNA synthetase, EC 6.1.1.22
   L-Asparagine + ATP + TRNA Asn => AMP + L-Asparaginyl-tRNA(Asn) + Diphosphate  (cytoplasm)

13. Glutaminyl-tRNA synthetase, EC 6.1.1.18
   ATP + L-Glutamine + TRNA(Gln) => AMP + L-Glutaminyl-tRNA(Gln) + Diphosphate  (cytoplasm)

14. Glycyl-tRNA synthetase, EC 6.1.1.14
   ATP + Glycine + TRNA(Gly) => AMP + Glycyl-tRNA(Gly) + Diphosphate  (cytoplasm)

15. Histidyl-tRNA synthetase, EC 6.1.1.21
   ATP + L-Histidine + TRNA(His) => AMP + L-Histidyl-tRNA(His) + Diphosphate  (cytoplasm)

16. Isoleucyl-tRNA synthetase, EC 6.1.1.5
   ATP + L-Isoleucine + TRNA(Ile) => AMP + L-Isoleucyl-tRNA(Ile) + Diphosphate  (cytoplasm)

17. Prolyl-tRNA synthetase, EC 6.1.1.15
   ATP + L-Proline + TRNA(Pro) => AMP + Diphosphate + L-Prolyl-tRNA(Pro)  (cytoplasm)

18. Seryl-tRNA synthetase, EC 6.1.1.11
   ATP + L-Serine + TRNA(Ser) => AMP + Diphosphate + L-Seryl-tRNA(Ser)  (cytoplasm)

19. Tyrosyl-tRNA synthetase, EC 6.1.1.1
   ATP + TRNA(Tyr) + L-Tyrosine => AMP + Diphosphate + L-Tyrosyl-tRNA(Tyr)  (cytoplasm)

20. Asparaginyl tRNA synthetase, EC 6.1.1.22
   L-Asparagine + ATP + TRNA Asn => AMP + L-Asparaginyl-tRNA(Asn) + H+ + Diphosphate  (cytoplasm)
   Genes: NEQG_02328

21. Seryl-tRNA synthetase (selenocystein), EC 6.1.1.11
   ATP + L-Serine + TRNA(SeCys) => AMP + Diphosphate + L-Seryl-tRNA(Sec)  (cytoplasm)

Genes: NEQG_01229, NEQG_02328